A KEGG organism pathway
Organism: Ralstonia pickettii 12J (Prokaryotes > Bacteria > Betaproteobacteria > Ralstonia)
Derived from the reference map by orthology, which does not show that the pathway is active here.

Reactions:
* Geranoyl-CoA => 3-(4-Methylpent-3-en-1-yl)pent-2-enedioyl-CoA. ATP + Geranoyl-CoA + HCO3- <=> ADP + Orthophosphate + 3-(4-Methylpent-3-en-1-yl)pent-2-enedioyl-CoA (R03494, EC 6.4.1.5). Catalysed by geranyl-CoA carboxylase alpha subunit: Rpic_0108; geranyl-CoA carboxylase beta subunit: Rpic_0106.
* 3-Hydroxy-3-(4-methylpent-3-en-1-yl)glutaryl-CoA => 7-Methyl-3-oxo-6-octenoyl-CoA. 3-Hydroxy-3-(4-methylpent-3-en-1-yl)glutaryl-CoA <=> 7-Methyl-3-oxo-6-octenoyl-CoA + Acetate (R08090, EC 4.1.3.4). Catalysed by hydroxymethylglutaryl-CoA lyase: Rpic_0114, Rpic_1378, Rpic_2061.
* 7-Methyl-3-oxo-6-octenoyl-CoA => 5-Methylhex-4-enoyl-CoA. 7-Methyl-3-oxo-6-octenoyl-CoA + CoA <=> 5-Methylhex-4-enoyl-CoA + Acetyl-CoA (R08091, EC 2.3.1.16). Catalysed by acetyl-CoA acyltransferase: Rpic_0350, Rpic_1445, Rpic_2629.
* (2E)-5-Methylhexa-2,4-dienoyl-CoA => 3-Hydroxy-5-methylhex-4-enoyl-CoA. (2E)-5-Methylhexa-2,4-dienoyl-CoA + H2O <=> 3-Hydroxy-5-methylhex-4-enoyl-CoA (R08093, EC 4.2.1.17). Catalysed by enoyl-CoA hydratase: Rpic_3114; 3-hydroxyacyl-CoA dehydrogenase / enoyl-CoA hydratase / 3-hydroxybutyryl-CoA epimerase: Rpic_4929.
* 3-Hydroxy-5-methylhex-4-enoyl-CoA => 5-Methyl-3-oxo-4-hexenoyl-CoA. 3-Hydroxy-5-methylhex-4-enoyl-CoA + NAD+ <=> 5-Methyl-3-oxo-4-hexenoyl-CoA + NADH + H+ (R08094, EC 1.1.1.35). Catalysed by 3-hydroxyacyl-CoA dehydrogenase / enoyl-CoA hydratase / 3-hydroxybutyryl-CoA epimerase: Rpic_4929.
* 5-Methyl-3-oxo-4-hexenoyl-CoA => 3-Methylcrotonyl-CoA. 5-Methyl-3-oxo-4-hexenoyl-CoA + CoA <=> 3-Methylcrotonyl-CoA + Acetyl-CoA (R08095, EC 2.3.1.16). Catalysed by acetyl-CoA acyltransferase: Rpic_0350, Rpic_1445, Rpic_2629.
* cis-2-Methyl-5-isopropylhexa-2,5-dienoyl-CoA => 3-Hydroxy-2,6-dimethyl-5-methylene-heptanoyl-CoA. cis-2-Methyl-5-isopropylhexa-2,5-dienoyl-CoA + H2O <=> 3-Hydroxy-2,6-dimethyl-5-methylene-heptanoyl-CoA (R06411, EC 4.2.1.17). Catalysed by enoyl-CoA hydratase: Rpic_3114; 3-hydroxyacyl-CoA dehydrogenase / enoyl-CoA hydratase / 3-hydroxybutyryl-CoA epimerase: Rpic_4929.
* trans-2-Methyl-5-isopropylhexa-2,5-dienoyl-CoA => 3-Hydroxy-2,6-dimethyl-5-methylene-heptanoyl-CoA. trans-2-Methyl-5-isopropylhexa-2,5-dienoyl-CoA + H2O <=> 3-Hydroxy-2,6-dimethyl-5-methylene-heptanoyl-CoA (R06412, EC 4.2.1.17). Catalysed by enoyl-CoA hydratase: Rpic_3114; 3-hydroxyacyl-CoA dehydrogenase / enoyl-CoA hydratase / 3-hydroxybutyryl-CoA epimerase: Rpic_4929.
* Links (R)-(+)-Citronellal and Citronellate. (R)-(+)-Citronellal + NAD+ + H2O <=> Citronellate + NADH + H+ (R08087, EC 1.2.1.-). Catalysed by citronellol/citronellal dehydrogenase: Rpic_0105.
* Citronellyl-CoA => Geranoyl-CoA. Citronellyl-CoA + Acceptor <=> Geranoyl-CoA + Reduced acceptor (R08089, EC 1.3.99.-). Catalysed by citronellyl-CoA dehydrogenase: Rpic_0107.
* Links (S)-(-)-Citronellal and Citronellate. (S)-(-)-Citronellal + NAD+ + H2O <=> Citronellate + NADH + H+ (R08096, EC 1.2.1.-). Catalysed by citronellol/citronellal dehydrogenase: Rpic_0105.
* Links beta-Citronellol and (R)-(+)-Citronellal. beta-Citronellol + NAD+ <=> (R)-(+)-Citronellal + NADH + H+ (R10125, EC 1.1.1.-). Catalysed by citronellol/citronellal dehydrogenase: Rpic_0105.
* Links (-)-Citronellol and (S)-(-)-Citronellal. (-)-Citronellol + NAD+ <=> (S)-(-)-Citronellal + NADH + H+ (R10126, EC 1.1.1.-). Catalysed by citronellol/citronellal dehydrogenase: Rpic_0105.

The pathway described above: Pinene, camphor and geraniol degradation - Ralstonia pickettii 12J
KEGG pathway rpi00907
Class: Metabolism > Metabolism of terpenoids and polyketides
